Fatty acid biosynthesis in Rhizobium loti (strain MAFF303099)
Subsystem of Path2Models BMID000000141609, a genome-scale metabolic model of Rhizobium loti (strain MAFF303099). It holds 44 reactions and 37 genes.
The model assigns no subsystems; reactions are grouped by the KEGG pathway of their KEGG reaction, so a group may be only a fragment of its pathway. Arrows are two-way because the pipeline did not curate directions.

reaction | equation | compartment | EC | gene rule | PMID
R07765 | H(+) + NADH(2-) + (2E)-Octadecenoyl-[acp] ⇌ Octadecanoyl-[acyl-carrier protein] + NAD(+) | intracellular | 1.3.1.93 | mll5565 or mlr7458 | -
Hexadecanoyl-[acyl-carrier protein]:malonyl-CoA C-acyltransferase(decarboxylating, oxoacyl- and enoyl-reducing) | H(+) + NADH(2-) + trans-Hexadec-2-enoyl-[acp] ⇌ NAD(+) + palmitoyl-[acyl-carrier protein] | intracellular | 1.3.1.9, 2.3.1.86 | mll5565 or mlr7458 | -
R07762 | CO(2) + 3-Oxostearoyl-[acp] + holo-[acyl-carrier protein] ⇌ carboxyacetyl-[acyl-carrier protein] + palmitoyl-[acyl-carrier protein] | intracellular | 2.3.1.179, 2.3.1.199, 2.3.1.41 | mlr1176 or mlr1177 or mlr2832 or mlr5822 or mlr7852 or mll5566 or mlr2352 | -
Hexadecanoyl-[acyl-carrier protein:malonyl-CoA C-acyltransferase(decarboxylating, oxoacyl- and enoyl-reducing and thioester-hydrolysing) | H(+) + trans-Hexadec-2-enoyl-[acp] + NADPH ⇌ NADP(+) + palmitoyl-[acyl-carrier protein] | intracellular | 1.3.1.10, 2.3.1.85 | mll5565 or mlr7458 | -
R07763 | H(+) + 3-Oxostearoyl-[acp] + NADPH ⇌ 3-Hydroxyoctadecanoyl-[acp] + NADP(+) | intracellular | 1.1.1.100 | mll1017 or mll1981 or mll5243 or mll6717 or mlr0808 or mlr1583 or mlr2780 or mlr6518 or mlr6807 or mlr7850 | -
R07764 | H2O + (2E)-Octadecenoyl-[acp] ⇌ 3-Hydroxyoctadecanoyl-[acp] | intracellular | 4.2.1.134 | mll0634 | -
(3R)-3-Hydroxypalmitoyl-[acyl-carrier-protein]:NADP+ oxidoreductase | H(+) + 3-oxopalmitoyl-[acyl-carrier protein] + NADPH ⇌ (3R)-3-Hydroxypalmitoyl-[acyl-carrier protein] + NADP(+) | intracellular | 1.1.1.100, 2.3.1.85, 2.3.1.86 | mll1017 or mll1981 or mll5243 or mll6717 or mlr0808 or mlr1583 or mlr2780 or mlr6518 or mlr6807 or mlr7850 | -
(3R)-3-Hydroxypalmitoyl-[acyl-carrier-protein] hydro-lyase | H2O + trans-Hexadec-2-enoyl-[acp] ⇌ (3R)-3-Hydroxypalmitoyl-[acyl-carrier protein] | intracellular | 2.3.1.85, 2.3.1.86, 4.2.1.59, 4.2.1.61 | mll0634 or mll5569 | -
(3R)-3-Hydroxytetradecanoyl-[acyl-carrier-protein]:NADP+ oxidoreductase | H(+) + 3-Oxotetradecanoyl-[acp] + NADPH ⇌ (3R)-3-Hydroxytetradecanoyl-[acyl-carrier protein] + NADP(+) | intracellular | 1.1.1.100, 2.3.1.85, 2.3.1.86 | mll1017 or mll1981 or mll5243 or mll6717 or mlr0808 or mlr1583 or mlr2780 or mlr6518 or mlr6807 or mlr7850 | -
(3R)-3-Hydroxypalmitoyl-[acyl-carrier-protein] hydro-lyase | H2O + trans-Tetradec-2-enoyl-[acp] ⇌ (3R)-3-Hydroxytetradecanoyl-[acyl-carrier protein] | intracellular | 2.3.1.85, 2.3.1.86, 4.2.1.59, 4.2.1.61 | mll0634 or mll5569 | -
(3R)-3-Hydroxydodecanoyl-[acyl-carrier-protein]:NADP+ oxidoreductase | H(+) + 3-Oxododecanoyl-[acp] + NADPH ⇌ (R)-3-Hydroxydodecanoyl-[acp] + NADP(+) | intracellular | 1.1.1.100, 2.3.1.85, 2.3.1.86 | mll1017 or mll1981 or mll5243 or mll6717 or mlr0808 or mlr1583 or mlr2780 or mlr6518 or mlr6807 or mlr7850 | -
(3R)-3-Hydroxybutanoyl-[acyl-carrier-protein] hydro-lyase | H2O + trans-Dodec-2-enoyl-[acp] ⇌ (R)-3-Hydroxydodecanoyl-[acp] | intracellular | 2.3.1.85, 2.3.1.86, 4.2.1.58, 4.2.1.59, 4.2.1.60, 4.2.1.61 | mll0634 or mll5569 | -
(3R)-3-Hydroxydecanoyl-[acyl-carrier-protein]:NADP+ oxidoreductase | H(+) + 3-Oxodecanoyl-[acp] + NADPH ⇌ (3R)-3-Hydroxydecanoyl-[acyl-carrier protein] + NADP(+) | intracellular | 1.1.1.100, 2.3.1.85, 2.3.1.86 | mll1017 or mll1981 or mll5243 or mll6717 or mlr0808 or mlr1583 or mlr2780 or mlr6518 or mlr6807 or mlr7850 | -
(3R)-3-Hydroxybutanoyl-[acyl-carrier-protein] hydro-lyase | H2O + trans-Dec-2-enoyl-[acp] ⇌ (3R)-3-Hydroxydecanoyl-[acyl-carrier protein] | intracellular | 2.3.1.85, 2.3.1.86, 4.2.1.58, 4.2.1.59, 4.2.1.60, 4.2.1.61 | mll0634 or mll5569 | -
(3R)-3-Hydroxyoctanoyl-[acyl-carrier-protein]:NADP+ oxidoreductase | H(+) + 3-Oxooctanoyl-[acp] + NADPH ⇌ (3R)-3-Hydroxyoctanoyl-[acyl-carrier protein] + NADP(+) | intracellular | 1.1.1.100, 2.3.1.85, 2.3.1.86 | mll1017 or mll1981 or mll5243 or mll6717 or mlr0808 or mlr1583 or mlr2780 or mlr6518 or mlr6807 or mlr7850 | -
(3R)-3-Hydroxybutanoyl-[acyl-carrier-protein] hydro-lyase | H2O + trans-Oct-2-enoyl-[acp] ⇌ (3R)-3-Hydroxyoctanoyl-[acyl-carrier protein] | intracellular | 2.3.1.85, 2.3.1.86, 4.2.1.58, 4.2.1.59, 4.2.1.61 | mll0634 or mll5569 | -
(3R)-3-Hydroxyhexanoyl-[acyl-carrier-protein]:NADP+ oxidoreductase | H(+) + 3-Oxohexanoyl-[acp] + NADPH ⇌ (R)-3-Hydroxyhexanoyl-[acp] + NADP(+) | intracellular | 1.1.1.100, 2.3.1.85, 2.3.1.86 | mll1017 or mll1981 or mll5243 or mll6717 or mlr0808 or mlr1583 or mlr2780 or mlr6518 or mlr6807 or mlr7850 | -
(3R)-3-Hydroxybutanoyl-[acyl-carrier-protein] hydro-lyase | H2O + trans-Hex-2-enoyl-[acp] ⇌ (R)-3-Hydroxyhexanoyl-[acp] | intracellular | 2.3.1.85, 2.3.1.86, 4.2.1.58, 4.2.1.59 | mll0634 or mll5569 | -
(3R)-3-Hydroxybutanoyl-[acyl-carrier protein]:NADP+ oxidoreductase | H(+) + acetoacetyl-[acyl-carrier protein] + NADPH ⇌ NADP(+) + (3R)-3-Hydroxybutanoyl-[acyl-carrier protein] | intracellular | 1.1.1.100, 2.3.1.85, 2.3.1.86 | mll1017 or mll1981 or mll5243 or mll6717 or mlr0808 or mlr1583 or mlr2780 or mlr6518 or mlr6807 or mlr7850 | -
(3R)-3-Hydroxybutanoyl-[acyl-carrier-protein] hydro-lyase | H2O + But-2-enoyl-[acyl-carrier protein] ⇌ (3R)-3-Hydroxybutanoyl-[acyl-carrier protein] | intracellular | 4.2.1.58, 4.2.1.59 | mll0634 or mll5569 | -
Tetradecanoyl-[acyl-carrier protein]:malonyl-CoA C-acyltransferase(decarboxylating, oxoacyl- and enoyl-reducing and thioester-hydrolysing) | H(+) + trans-Tetradec-2-enoyl-[acp] + NADPH ⇌ NADP(+) + myristoyl-[acyl-carrier protein] | intracellular | 1.3.1.10, 2.3.1.85 | mll5565 or mlr7458 | -
Tetradecanoyl-[acyl-carrier protein]:malonyl-[acyl-carrier-protein] C-acyltransferase (decarboxylating) | CO(2) + 3-oxopalmitoyl-[acyl-carrier protein] + holo-[acyl-carrier protein] ⇌ carboxyacetyl-[acyl-carrier protein] + myristoyl-[acyl-carrier protein] | intracellular | 2.3.1.179, 2.3.1.180, 2.3.1.41, 2.3.1.85, 2.3.1.86 | mlr1176 or mlr1177 or mlr2832 or mlr5822 or mlr7852 or mll5566 or mlr2352 | -
Acyl-[acyl-carrier-protein]:malonyl-[acyl-carrier-protein] C-acyltransferase (decarboxylating) | acetyl-[acyl-carrier protein] + carboxyacetyl-[acyl-carrier protein] ⇌ acetoacetyl-[acyl-carrier protein] + CO(2) + holo-[acyl-carrier protein] | intracellular | 2.3.1.179, 2.3.1.180, 2.3.1.41, 2.3.1.85, 2.3.1.86 | mll5827 or mll9094 or mlr8424 or mll5566 or mlr2352 or mlr1176 or mlr1177 or mlr2832 or mlr5822 or mlr7852 | -
acetyl-CoA:[acyl-carrier-protein] S-acetyltransferase | CoA + acetyl-[acyl-carrier protein] ⇌ acetyl-CoA(4-) + holo-[acyl-carrier protein] | intracellular | 2.3.1.179, 2.3.1.180, 2.3.1.38, 2.3.1.41, 2.3.1.85, 2.3.1.86 | mll5827 or mll9094 or mlr8424 or MetaCyc_GJ9L_1455_MONOMER or MetaCyc_GJ9L_4233_MONOMER or MetaCyc_GJ9L_5488_MONOMER or MetaCyc_GJ9L_5524_MONOMER or MetaCyc_GJ9L_5796_MONOMER or MetaCyc_GJ9L_5982_MONOMER | -
dodecanoyl-[acyl-carrier-protein]:malonyl-[acyl-carrier-protein] C-acyltransferase (decarboxylating) | CO(2) + 3-Oxotetradecanoyl-[acp] + holo-[acyl-carrier protein] ⇌ carboxyacetyl-[acyl-carrier protein] + a dodecanoyl-[acp] | intracellular | 2.3.1.179, 2.3.1.180, 2.3.1.41, 2.3.1.85, 2.3.1.86 | mlr1176 or mlr1177 or mlr2832 or mlr5822 or mlr7852 or mll5566 or mlr2352 | -
Dodecanoyl-[acyl-carrier protein]:malonyl-CoA C-acyltransferase(decarboxylating, oxoacyl- and enoyl-reducing) | H(+) + NADH(2-) + trans-Dodec-2-enoyl-[acp] ⇌ a dodecanoyl-[acp] + NAD(+) | intracellular | 1.3.1.9, 2.3.1.86 | mll5565 or mlr7458 | -
Dodecanoyl-[acyl-carrier protein]: malonyl-CoA C-acyltransferase(decarboxylating, oxoacyl- and enoyl-reducing and thioester-hydrolysing) | H(+) + trans-Dodec-2-enoyl-[acp] + NADPH ⇌ NADP(+) + a dodecanoyl-[acp] | intracellular | 1.3.1.10, 2.3.1.85 | mll5565 or mlr7458 | -
Dodecanoyl-[acyl-carrier-protein] hydrolase | H2O + a dodecanoyl-[acp] ⇌ H(+) + laurate + holo-[acyl-carrier protein] | intracellular | 3.1.2.14, 3.1.2.21 | - | -
Decanoyl-[acyl-carrier protein]:malonyl-[acyl-carrier-protein] C-acyltransferase (decarboxylating) | CO(2) + 3-Oxododecanoyl-[acp] + holo-[acyl-carrier protein] ⇌ decanoyl-[acyl-carrier protein] + carboxyacetyl-[acyl-carrier protein] | intracellular | 2.3.1.179, 2.3.1.180, 2.3.1.41, 2.3.1.85, 2.3.1.86 | mlr1176 or mlr1177 or mlr2832 or mlr5822 or mlr7852 or mll5566 or mlr2352 | -
Decanoyl-[acyl-carrier protein]:malonyl-CoA C-acyltransferase(decarboxylating, oxoacyl- and enoyl-reducing) | H(+) + NADH(2-) + trans-Dec-2-enoyl-[acp] ⇌ decanoyl-[acyl-carrier protein] + NAD(+) | intracellular | 1.3.1.9, 2.3.1.86 | mll5565 or mlr7458 | -
Decanoyl-[acyl-carrier protein]:malonyl-CoA C-acyltransferase(decarboxylating, oxoacyl- and enoyl-reducing and thioester-hydrolysing) | H(+) + trans-Dec-2-enoyl-[acp] + NADPH ⇌ decanoyl-[acyl-carrier protein] + NADP(+) | intracellular | 1.3.1.10, 2.3.1.85 | mll5565 or mlr7458 | -
Octanoyl-[acyl-carrier protein]:malonyl-CoA C-acyltransferase(decarboxylating, oxoacyl- and enoyl-reducing and thioester-hydrolysing) | H(+) + trans-Oct-2-enoyl-[acp] + NADPH ⇌ NADP(+) + octanoyl-[acyl-carrier protein] | intracellular | 1.3.1.10, 2.3.1.85 | mll5565 or mlr7458 | -
Hexanoyl-[acyl-carrier protein]:oxoacyl- and enoyl-reducing and thioester-hydrolysing) | H(+) + trans-Hex-2-enoyl-[acp] + NADPH ⇌ Hexanoyl-[acp] + NADP(+) | intracellular | 1.3.1.10, 2.3.1.85 | mll5565 or mlr7458 | -
hexanoyl-[acyl-carrier protein]:malonyl-[acyl-carrier-protein] C-acyltransferase (decarboxylating) | CO(2) + 3-Oxooctanoyl-[acp] + holo-[acyl-carrier protein] ⇌ carboxyacetyl-[acyl-carrier protein] + Hexanoyl-[acp] | intracellular | 2.3.1.179, 2.3.1.180, 2.3.1.41, 2.3.1.85, 2.3.1.86 | mlr1176 or mlr1177 or mlr2832 or mlr5822 or mlr7852 or mll5566 or mlr2352 | -
Hexanoyl-[acyl-carrier protein]:malonyl-CoA C-acyltransferase(decarboxylating, oxoacyl- and enoyl-reducing) | H(+) + NADH(2-) + trans-Hex-2-enoyl-[acp] ⇌ Hexanoyl-[acp] + NAD(+) | intracellular | 1.3.1.9, 2.3.1.86 | mll5565 or mlr7458 | -
Tetradecanoyl-[acyl-carrier protein]:malonyl-CoA C-acyltransferase(decarboxylating, oxoacyl- and enoyl-reducing) | H(+) + NADH(2-) + trans-Tetradec-2-enoyl-[acp] ⇌ myristoyl-[acyl-carrier protein] + NAD(+) | intracellular | 1.3.1.9, 2.3.1.86 | mll5565 or mlr7458 | -
Octanoyl-[acyl-carrier protein]:malonyl-CoA C-acyltransferase(decarboxylating, oxoacyl- and enoyl-reducing) | H(+) + NADH(2-) + trans-Oct-2-enoyl-[acp] ⇌ NAD(+) + octanoyl-[acyl-carrier protein] | intracellular | 1.3.1.9, 2.3.1.86 | mll5565 or mlr7458 | -
Butyryl-[acyl-carrier protein]:malonyl-CoA C-acyltransferase(decarboxylating, oxoacyl- and enoyl-reducing) | H(+) + NADH(2-) + But-2-enoyl-[acyl-carrier protein] ⇌ Butyryl-[acp] + NAD(+) | intracellular | 1.3.1.9, 2.3.1.86 | mll5565 or mlr7458 | -
butyryl-[acyl-carrier protein]:malonyl-[acyl-carrier-protein] C-acyltransferase (decarboxylating) | CO(2) + 3-Oxohexanoyl-[acp] + holo-[acyl-carrier protein] ⇌ carboxyacetyl-[acyl-carrier protein] + Butyryl-[acp] | intracellular | 2.3.1.179, 2.3.1.180, 2.3.1.41, 2.3.1.85, 2.3.1.86 | mlr1176 or mlr1177 or mlr2832 or mlr5822 or mlr7852 or mll5566 or mlr2352 | -
Butyryl-[acyl-carrier protein]:malonyl-CoA C-acyltransferase(decarboxylating, oxoacyl- and enoyl-reducing and thioester-hydrolysing) | H(+) + But-2-enoyl-[acyl-carrier protein] + NADPH ⇌ Butyryl-[acp] + NADP(+) | intracellular | 1.3.1.10 | mll5565 or mlr7458 | -
Octanoyl-[acyl-carrier protein]:malonyl-[acyl-carrier-protein] C-acyltransferase (decarboxylating) | CO(2) + 3-Oxodecanoyl-[acp] + holo-[acyl-carrier protein] ⇌ carboxyacetyl-[acyl-carrier protein] + octanoyl-[acyl-carrier protein] | intracellular | 2.3.1.179, 2.3.1.180, 2.3.1.41, 2.3.1.85, 2.3.1.86 | mlr1176 or mlr1177 or mlr2832 or mlr5822 or mlr7852 or mll5566 or mlr2352 | -
Malonyl-CoA:[acyl-carrier-protein] S-malonyltransferase | CoA + carboxyacetyl-[acyl-carrier protein] ⇌ malonyl-CoA(5-) + holo-[acyl-carrier protein] | intracellular | 2.3.1.0, 2.3.1.39, 2.3.1.85, 2.3.1.86 | mlr7849 | -
Acetyl-CoA:carbon-dioxide ligase (ADP-forming) | H(+) + malonyl-CoA(5-) + ADP + phosphate ⇌ acetyl-CoA(4-) + ATP + bicarbonate | intracellular | 6.4.1.2 | mll0203 or mll0206 or mlr3576 or mlr5075 | -
Palmitate:CoA ligase (AMP-forming) | diphosphate(3-) + AMP + palmitoyl-CoA ⇌ palmitate + CoA + ATP | intracellular | 6.2.1.12, 6.2.1.3 | mll5415 or MetaCyc_GJ9L_5343_MONOMER | -